A KEGG organism pathway
Organism: Salinibacter ruber M8 (Prokaryotes > Bacteria > Rhodothermota > Salinibacter)
Derived from the reference map by orthology, which does not show that the pathway is active here.

Reaction sequence 1
1. D-Fructose 6-phosphate <=> D-Mannose 6-phosphate. D-Mannose 6-phosphate <=> D-Fructose 6-phosphate (R00772, EC 5.3.1.8). Catalysed by mannose-6-phosphate isomerase: manA (SRM_01482).
2. D-Mannose 6-phosphate <=> D-Mannose 1-phosphate (R01818, EC 5.4.2.8). Catalysed by phosphomannomutase: manB (SRM_02587).
3. D-Mannose 1-phosphate <=> GDP-mannose. GTP + D-Mannose 1-phosphate <=> Diphosphate + GDP-mannose (R00885, EC 2.7.7.13). Catalysed by mannose-1-phosphate guanylyltransferase: manC (SRM_00658).

Reaction sequence 2
1. UDP-glucose => UDP-glucuronate. UDP-glucose + H2O + 2 NAD+ <=> UDP-glucuronate + 2 NADH + 2 H+ (R00286, EC 1.1.1.22). Catalysed by UDPglucose 6-dehydrogenase: udg (SRM_00691), udg (SRM_02917).
2. UDP-glucuronate <=> UDP-D-galacturonate (R01385, EC 5.1.3.6). Catalysed by UDP-glucuronate 4-epimerase: lspL (SRM_00715), SRM_00802.

Reaction sequence 3 (genes listed for only part of it)
1. D-Fructose 6-phosphate => D-Glucosamine 6-phosphate. L-Glutamine + D-Fructose 6-phosphate <=> L-Glutamate + D-Glucosamine 6-phosphate (R00768, EC 2.6.1.16). Catalysed by glutamine---fructose-6-phosphate transaminase (isomerizing): glmS (SRM_01558).
2. D-Glucosamine 6-phosphate <=> alpha-D-Glucosamine 1-phosphate. Reaction R02060. No gene is listed for this step.
3. alpha-D-Glucosamine 1-phosphate => N-Acetyl-alpha-D-glucosamine 1-phosphate. Reaction R05332. No gene is listed for this step.
4. N-Acetyl-alpha-D-glucosamine 1-phosphate => UDP-N-acetyl-alpha-D-glucosamine. Reaction R00416. No gene is listed for this step.
5. UDP-N-acetyl-alpha-D-glucosamine => UDP-N-acetyl-3-(1-carboxyvinyl)-D-glucosamine. Phosphoenolpyruvate + UDP-N-acetyl-alpha-D-glucosamine <=> UDP-N-acetyl-3-(1-carboxyvinyl)-D-glucosamine + Orthophosphate (R00660, EC 2.5.1.7). Catalysed by UDP-N-acetylglucosamine 1-carboxyvinyltransferase: murA (SRM_02067).
6. UDP-N-acetyl-3-(1-carboxyvinyl)-D-glucosamine => UDP-N-acetylmuramate. UDP-N-acetylmuramate + NAD+ <=> UDP-N-acetyl-3-(1-carboxyvinyl)-D-glucosamine + NADH + H+ (R03191, EC 1.3.1.98). Catalysed by UDP-N-acetylmuramate dehydrogenase: murB (SRM_02408). Alternatively: UDP-N-acetylmuramate + NADP+ <=> UDP-N-acetyl-3-(1-carboxyvinyl)-D-glucosamine + NADPH + H+ (R03192, EC 1.3.1.98). Catalysed by UDP-N-acetylmuramate dehydrogenase: murB.

Further reactions
  1,6-Anhydro-N-acetyl-beta-muramate => N-Acetylmuramic acid 6-phosphate. ATP + 1,6-Anhydro-N-acetyl-beta-muramate + H2O <=> ADP + N-Acetylmuramic acid 6-phosphate (R12755, EC 2.7.1.170). Catalysed by anhydro-N-acetylmuramic acid kinase: SRM_02643.
  alpha-D-Glucose => alpha-D-Glucose 6-phosphate. ATP + alpha-D-Glucose <=> ADP + alpha-D-Glucose 6-phosphate (R01786, EC 2.7.1.2). Catalysed by glucokinase: glcK (SRM_00963).
  alpha-D-Galactose 1-phosphate <=> UDP-alpha-D-galactose. UDP-glucose + alpha-D-Galactose 1-phosphate <=> D-Glucose 1-phosphate + UDP-alpha-D-galactose (R00955, EC 2.7.7.12). Catalysed by UDPglucose--hexose-1-phosphate uridylyltransferase: galT (SRM_01476).
  UDP-glucose <=> UDP-alpha-D-galactose (R00291, EC 5.1.3.2). Catalysed by UDP-glucose 4-epimerase: SRM_00790, galE (SRM_01984).
  D-Glucosamine 6-phosphate => D-Fructose 6-phosphate. D-Glucosamine 6-phosphate + H2O <=> D-Fructose 6-phosphate + Ammonia (R00765, EC 3.5.99.6). Catalysed by glucosamine-6-phosphate deaminase: nagB (SRM_02747).
  Chitin => N-Acetyl-D-glucosamine. Chitin + H2O <=> N-Acetyl-D-glucosamine + Chitin (R01206, EC 3.2.1.14). Catalysed by chitinase: chiA (SRM_03029).
  Chitin => Chitobiose. Chitin + H2O <=> Chitobiose + Chitin (R02334, EC 3.2.1.14). Catalysed by chitinase: chiA.
  Chitobiose => N-Acetyl-D-glucosamine. Chitobiose + H2O <=> 2 N-Acetyl-D-glucosamine (R00022, EC 3.2.1.52). Catalysed by beta-N-acetylhexosaminidase: bglX (SRM_00449); hexosaminidase: chb (SRM_00445).
  N-Acetylmuramic acid 6-phosphate <=> N-Acetyl-D-glucosamine 6-phosphate. (R)-Lactate + N-Acetyl-D-glucosamine 6-phosphate <=> N-Acetylmuramic acid 6-phosphate + H2O (R08555, EC 4.2.1.126). Catalysed by N-acetylmuramic acid 6-phosphate etherase: SRM_00065.
  alpha-D-Glucose 6-phosphate <=> beta-D-Fructose 6-phosphate (R02740, EC 5.3.1.9). Catalysed by transaldolase / glucose-6-phosphate isomerase: tal (SRM_00085).
  alpha-D-Glucose 6-phosphate <=> D-Fructose 6-phosphate (R13199, EC 5.3.1.9). Catalysed by transaldolase / glucose-6-phosphate isomerase: tal.
  D-Glucose 1-phosphate <=> ADP-glucose. ATP + D-Glucose 1-phosphate <=> Diphosphate + ADP-glucose (R00948, EC 2.7.7.27). Catalysed by glucose-1-phosphate adenylyltransferase: glgC (SRM_02142).
  D-Glucose 1-phosphate => dTDP-glucose. dTTP + D-Glucose 1-phosphate <=> Diphosphate + dTDP-glucose (R02328, EC 2.7.7.24). Catalysed by glucose-1-phosphate thymidylyltransferase: rmlA (SRM_00681), strD (SRM_00824), rfbA (SRM_p84026).
  GDP-mannose <=> GDP-L-galactose (R00889, EC 5.1.3.18). Catalysed by GDP-D-mannose 3', 5'-epimerase: wcaG (SRM_00247), wcaG (SRM_00716).
  GDP-mannose <=> GDP-L-gulose (R07672, EC 5.1.3.18). Catalysed by GDP-D-mannose 3', 5'-epimerase: wcaG.

This pathway is Amino sugar and nucleotide sugar metabolism - Salinibacter ruber M8.
KEGG pathway srm00520
Class: Metabolism > Glycan biosynthesis and metabolism

Modules complete in this genome
  UDP-GlcA/GalA biosynthesis, UDP-Glc => UDP-GlcA => UDP-GalA (M00999)
  GDP-Man biosynthesis, Fru-6P => GDP-Man (M01000)
